One subsystem of ecMouseGEM (ecModels, model), a genome-scale metabolic model of an organism that the file does not name: 1507 reactions and 71 genes (part 9 of 9).

- Docosanedioicacid [endoplasmic reticulum] -> Docosanedioicacid [cytosol]. Transport of Docosanedioic Acid by Diffusion, no gene assigned.
- Docosanedioicacid [cytosol] -> Docosanedioicacid [extracellular]. Excretion of Docosanedioic Acid, no gene assigned.
- Docosanedioicacid [extracellular] -> Docosanedioicacid [cytosol]. Excretion of Docosanedioic Acid (reversible), no gene assigned.
- Docosanedioicacid [cytosol] -> Docosanedioicacid [endoplasmic reticulum]. Transport of Docosanedioic Acid by Diffusion (reversible), no gene assigned.
- behenic acid [endoplasmic reticulum] + NADPH [endoplasmic reticulum] + O2 [endoplasmic reticulum] + 0.00010808 prot_Q9EP75 [cytosol] + 0.00010808 prot_Q99N16 [cytosol] -> H2O [endoplasmic reticulum] + NADP+ [endoplasmic reticulum] + W-Hydroxydocosanoicacid [endoplasmic reticulum]. Fatty Acid Omega Oxidation (C22->W-Ohc22), Endoplasmatic Reticulum (No1), encoded by Cyp4f14 and Cyp4f18.
- W-Hydroxydocosanoicacid [endoplasmic reticulum] -> W-Hydroxydocosanoicacid [cytosol]. Transport of W-Hydroxydocosanoic Acid by Diffusion, no gene assigned.
- W-Hydroxydocosanoicacid [cytosol] -> W-Hydroxydocosanoicacid [endoplasmic reticulum]. Transport of W-Hydroxydocosanoic Acid by Diffusion (reversible), no gene assigned.
- H2O + 2 NAD+ + W-Hydroxydocosanoicacid + 0.00015873 prot_P28474 + 0.00015873 prot_P47740 -> 2 H+ + 2 NADH + Docosanedioicacid in the cytosol. Fatty Acid Omega Oxidation (W-Ohc22->C22Dc) (No1), encoded by Adh5 and Aldh3a2.
- ATP + CoA + Phytanate + 4.6296e-05 prot_O35488 -> AMP + phytanoyl-CoA + PPi in the cytosol. Fatty-Acid- Coenzyme A Ligase (No1), encoded by Slc27a2.
- AMP + phytanoyl-CoA + PPi + 4.6296e-05 prot_O35488 -> ATP + CoA + Phytanate in the cytosol. Fatty-Acid- Coenzyme A Ligase (reversible) (No1), encoded by Slc27a2.
- 5 CoA + 3 FAD + 5 H2O + linoleoyl-CoA + 5 NAD+ -> pmet_MA-R00785 in the mitochondria. Beta Oxidation of Fatty Acid (arm), encoded by Acadm or Acads.
- 7.7809e-06 prot_P45952 [cytosol] + pmet_MA-R00785 [mitochondria] -> 5 acetyl-CoA [mitochondria] + 3 FADH2 [mitochondria] + 5 H+ [mitochondria] + 5 NADH [mitochondria] + octanoyl-CoA [mitochondria]. Beta Oxidation of Fatty Acid (No1), encoded by Acadm.
- 6.825e-06 prot_Q07417 [cytosol] + pmet_MA-R00785 [mitochondria] -> 5 acetyl-CoA [mitochondria] + 3 FADH2 [mitochondria] + 5 H+ [mitochondria] + 5 NADH [mitochondria] + octanoyl-CoA [mitochondria]. Beta Oxidation of Fatty Acid (No2), encoded by Acads.
- malonyl-CoA [mitochondria] + [ACP] [mitochondria] + 0.00023148 prot_Q8R3F5 [cytosol] -> CoA [mitochondria] + malonyl-[ACP] [mitochondria]. Malonyl Coenzyme A-Acp Transacylase, Mitochondrial (No1), encoded by Mcat.
- CoA [mitochondria] + malonyl-[ACP] [mitochondria] + 0.00023148 prot_Q8R3F5 [cytosol] -> malonyl-CoA [mitochondria] + [ACP] [mitochondria]. Malonyl Coenzyme A-Acp Transacylase, Mitochondrial (reversible) (No1), encoded by Mcat.
- H2O [peroxisome] + phytanoyl-CoA [peroxisome] + 6.1728e-07 prot_Q9QYR9 [cytosol] -> CoA [peroxisome] + H+ [peroxisome] + Phytanate [peroxisome]. Peroxisomal Acyl Coenzyme A Thioesterase (No1), encoded by Acot2.
- ATP [peroxisome] + CoA [peroxisome] + Phytanate [peroxisome] + 4.6296e-05 prot_O35488 [cytosol] -> AMP [peroxisome] + phytanoyl-CoA [peroxisome] + PPi [peroxisome]. Fatty Acid Activation (C16Br), Peroxisomal (No1), encoded by Slc27a2.
- ATP + CoA + linoleate -> pmet_MA-R02786 in the mitochondria. Long-Chain-Fatty-Acid- Coenzyme A Ligase (arm), encoded by Acsl1 or Acsl3 or Acsl4 or Acsl5 or Acsl6.
- 4.6296e-05 prot_P41216 [cytosol] + pmet_MA-R02786 [mitochondria] -> AMP [mitochondria] + linoleoyl-CoA [mitochondria] + PPi [mitochondria]. Long-Chain-Fatty-Acid- Coenzyme A Ligase (No1), encoded by Acsl1.
- CoA [mitochondria] + FAD [mitochondria] + H2O [mitochondria] + linoleoyl-CoA [mitochondria] + NAD+ [mitochondria] + 4.9017e-08 prot_P50544 [cytosol] + 4.9017e-08 prot_Q8BMS1 [cytosol] + 4.9017e-08 prot_Q99JY0 [cytosol] -> acetyl-CoA [mitochondria] + FADH2 [mitochondria] + H+ [mitochondria] + NADH [mitochondria] + 7,10-Hexadecadienoyl Coenzyme A [mitochondria]. Fatty Acid Beta Oxidation (C18:2->C16:2), Mitochondrial (No1), encoded by Acadvl and Hadha and Hadhb.
- CoA [mitochondria] + FAD [mitochondria] + H2O [mitochondria] + NAD+ [mitochondria] + 7,10-Hexadecadienoyl Coenzyme A [mitochondria] + 4.9017e-08 prot_P50544 [cytosol] + 4.9017e-08 prot_Q8BMS1 [cytosol] + 4.9017e-08 prot_Q99JY0 [cytosol] -> acetyl-CoA [mitochondria] + FADH2 [mitochondria] + H+ [mitochondria] + NADH [mitochondria] + 5,8-Tetradecadienoyl Coenzyme A [mitochondria]. Fatty Acid Beta Oxidation (C16:2->C14:2), Mitochondrial (No1), encoded by Acadvl and Hadha and Hadhb.
- FAD [mitochondria] + H2O [mitochondria] + linoleoyl-CoA [mitochondria] + 4.9017e-08 prot_P50544 [cytosol] + 4.9017e-08 prot_Q8BMS1 [cytosol] -> FADH2 [mitochondria] + 3-Hydroxyoctadecadienoyl Coenzyme A [mitochondria]. Fatty Acid Beta Oxidation (C18:2->C18:2Oh), Mitochondrial (No1), encoded by Acadvl and Hadha.
- AMP + linoleoyl-CoA + PPi -> pmet_MA-R02786_REV in the mitochondria. Long-Chain-Fatty-Acid- Coenzyme A Ligase (reversible) (arm), encoded by Acsl1 or Acsl3 or Acsl4 or Acsl5 or Acsl6.
- 4.6296e-05 prot_P41216 [cytosol] + pmet_MA-R02786_REV [mitochondria] -> ATP [mitochondria] + CoA [mitochondria] + linoleate [mitochondria]. Long-Chain-Fatty-Acid- Coenzyme A Ligase (reversible) (No1), encoded by Acsl1.
- 4.6296e-05 prot_Q9CZW4 [cytosol] + pmet_MA-R02786_REV [mitochondria] -> ATP [mitochondria] + CoA [mitochondria] + linoleate [mitochondria]. Long-Chain-Fatty-Acid- Coenzyme A Ligase (reversible) (No2), encoded by Acsl3.
- 4.6296e-05 prot_Q9QUJ7 [cytosol] + pmet_MA-R02786_REV [mitochondria] -> ATP [mitochondria] + CoA [mitochondria] + linoleate [mitochondria]. Long-Chain-Fatty-Acid- Coenzyme A Ligase (reversible) (No3), encoded by Acsl4.
- 4.6296e-05 prot_Q8JZR0 [cytosol] + pmet_MA-R02786_REV [mitochondria] -> ATP [mitochondria] + CoA [mitochondria] + linoleate [mitochondria]. Long-Chain-Fatty-Acid- Coenzyme A Ligase (reversible) (No4), encoded by Acsl5.
- 4.6296e-05 prot_Q91WC3 [cytosol] + pmet_MA-R02786_REV [mitochondria] -> ATP [mitochondria] + CoA [mitochondria] + linoleate [mitochondria]. Long-Chain-Fatty-Acid- Coenzyme A Ligase (reversible) (No5), encoded by Acsl6.
- 4.6296e-05 prot_Q9CZW4 [cytosol] + pmet_MA-R02786 [mitochondria] -> AMP [mitochondria] + linoleoyl-CoA [mitochondria] + PPi [mitochondria]. Long-Chain-Fatty-Acid- Coenzyme A Ligase (No2), encoded by Acsl3.
- 4.6296e-05 prot_Q9QUJ7 [cytosol] + pmet_MA-R02786 [mitochondria] -> AMP [mitochondria] + linoleoyl-CoA [mitochondria] + PPi [mitochondria]. Long-Chain-Fatty-Acid- Coenzyme A Ligase (No3), encoded by Acsl4.
- 4.6296e-05 prot_Q8JZR0 [cytosol] + pmet_MA-R02786 [mitochondria] -> AMP [mitochondria] + linoleoyl-CoA [mitochondria] + PPi [mitochondria]. Long-Chain-Fatty-Acid- Coenzyme A Ligase (No4), encoded by Acsl5.
- 4.6296e-05 prot_Q91WC3 [cytosol] + pmet_MA-R02786 [mitochondria] -> AMP [mitochondria] + linoleoyl-CoA [mitochondria] + PPi [mitochondria]. Long-Chain-Fatty-Acid- Coenzyme A Ligase (No5), encoded by Acsl6.
- ATP + CoA + linoleate -> pmet_MA-R02802 in the peroxisome. Long-Chain-Fatty-Acid- Coenzyme A Ligase (arm), encoded by Acsl1 or Acsl3 or Acsl4 or Acsl5 or Acsl6 or Slc27a2.
- 4.6296e-05 prot_P41216 [cytosol] + pmet_MA-R02802 [peroxisome] -> AMP [peroxisome] + linoleoyl-CoA [peroxisome] + PPi [peroxisome]. Long-Chain-Fatty-Acid- Coenzyme A Ligase (No1), encoded by Acsl1.
- FAD + linoleoyl-CoA -> pmet_MA-R02804 in the peroxisome. RE1516X (arm), encoded by Acox1 or Acox3.
- 8.0051e-05 prot_Q9R0H0 [cytosol] + pmet_MA-R02804 [peroxisome] -> FADH2 [peroxisome] + trans,cis,cis-2,9,12-octadecatrienoyl-CoA [peroxisome]. RE1516X (No1), encoded by Acox1.
- FADH2 + trans,cis,cis-2,9,12-octadecatrienoyl-CoA -> pmet_MA-R02804_REV in the peroxisome. RE1516X (reversible) (arm), encoded by Acox1 or Acox3.
- 8.0051e-05 prot_Q9R0H0 [cytosol] + pmet_MA-R02804_REV [peroxisome] -> FAD [peroxisome] + linoleoyl-CoA [peroxisome]. RE1516X (reversible) (No1), encoded by Acox1.
- AMP + linoleoyl-CoA + PPi -> pmet_MA-R02802_REV in the peroxisome. Long-Chain-Fatty-Acid- Coenzyme A Ligase (reversible) (arm), encoded by Acsl1 or Acsl3 or Acsl4 or Acsl5 or Acsl6 or Slc27a2.
- 4.6296e-05 prot_P41216 [cytosol] + pmet_MA-R02802_REV [peroxisome] -> ATP [peroxisome] + CoA [peroxisome] + linoleate [peroxisome]. Long-Chain-Fatty-Acid- Coenzyme A Ligase (reversible) (No1), encoded by Acsl1.
- 4.6296e-05 prot_Q9CZW4 [cytosol] + pmet_MA-R02802_REV [peroxisome] -> ATP [peroxisome] + CoA [peroxisome] + linoleate [peroxisome]. Long-Chain-Fatty-Acid- Coenzyme A Ligase (reversible) (No2), encoded by Acsl3.
- 4.6296e-05 prot_Q9QUJ7 [cytosol] + pmet_MA-R02802_REV [peroxisome] -> ATP [peroxisome] + CoA [peroxisome] + linoleate [peroxisome]. Long-Chain-Fatty-Acid- Coenzyme A Ligase (reversible) (No3), encoded by Acsl4.
- 4.6296e-05 prot_Q8JZR0 [cytosol] + pmet_MA-R02802_REV [peroxisome] -> ATP [peroxisome] + CoA [peroxisome] + linoleate [peroxisome]. Long-Chain-Fatty-Acid- Coenzyme A Ligase (reversible) (No4), encoded by Acsl5.
- 4.6296e-05 prot_Q91WC3 [cytosol] + pmet_MA-R02802_REV [peroxisome] -> ATP [peroxisome] + CoA [peroxisome] + linoleate [peroxisome]. Long-Chain-Fatty-Acid- Coenzyme A Ligase (reversible) (No5), encoded by Acsl6.
- 4.6296e-05 prot_O35488 [cytosol] + pmet_MA-R02802_REV [peroxisome] -> ATP [peroxisome] + CoA [peroxisome] + linoleate [peroxisome]. Long-Chain-Fatty-Acid- Coenzyme A Ligase (reversible) (No6), encoded by Slc27a2.
- 8.0051e-05 prot_Q9EPL9 [cytosol] + pmet_MA-R02804_REV [peroxisome] -> FAD [peroxisome] + linoleoyl-CoA [peroxisome]. RE1516X (reversible) (No2), encoded by Acox3.
- 8.0051e-05 prot_Q9EPL9 [cytosol] + pmet_MA-R02804 [peroxisome] -> FADH2 [peroxisome] + trans,cis,cis-2,9,12-octadecatrienoyl-CoA [peroxisome]. RE1516X (No2), encoded by Acox3.
- 4.6296e-05 prot_Q9CZW4 [cytosol] + pmet_MA-R02802 [peroxisome] -> AMP [peroxisome] + linoleoyl-CoA [peroxisome] + PPi [peroxisome]. Long-Chain-Fatty-Acid- Coenzyme A Ligase (No2), encoded by Acsl3.
- 4.6296e-05 prot_Q9QUJ7 [cytosol] + pmet_MA-R02802 [peroxisome] -> AMP [peroxisome] + linoleoyl-CoA [peroxisome] + PPi [peroxisome]. Long-Chain-Fatty-Acid- Coenzyme A Ligase (No3), encoded by Acsl4.
- 4.6296e-05 prot_Q8JZR0 [cytosol] + pmet_MA-R02802 [peroxisome] -> AMP [peroxisome] + linoleoyl-CoA [peroxisome] + PPi [peroxisome]. Long-Chain-Fatty-Acid- Coenzyme A Ligase (No4), encoded by Acsl5.
- 4.6296e-05 prot_Q91WC3 [cytosol] + pmet_MA-R02802 [peroxisome] -> AMP [peroxisome] + linoleoyl-CoA [peroxisome] + PPi [peroxisome]. Long-Chain-Fatty-Acid- Coenzyme A Ligase (No5), encoded by Acsl6.
- 4.6296e-05 prot_O35488 [cytosol] + pmet_MA-R02802 [peroxisome] -> AMP [peroxisome] + linoleoyl-CoA [peroxisome] + PPi [peroxisome]. Long-Chain-Fatty-Acid- Coenzyme A Ligase (No6), encoded by Slc27a2.
- cis,cis-palmito-7,10-dienoyl-CoA + FAD -> pmet_MA-R02808 in the peroxisome. RE1517X (arm), encoded by Acox1 or Acox3.
- 8.0051e-05 prot_Q9R0H0 [cytosol] + pmet_MA-R02808 [peroxisome] -> FADH2 [peroxisome] + trans,cis,cis-2,7,10-hexadecatrienoyl-CoA [peroxisome]. RE1517X (No1), encoded by Acox1.
- FADH2 + trans,cis,cis-2,7,10-hexadecatrienoyl-CoA -> pmet_MA-R02808_REV in the peroxisome. RE1517X (reversible) (arm), encoded by Acox1 or Acox3.
- 8.0051e-05 prot_Q9R0H0 [cytosol] + pmet_MA-R02808_REV [peroxisome] -> cis,cis-palmito-7,10-dienoyl-CoA [peroxisome] + FAD [peroxisome]. RE1517X (reversible) (No1), encoded by Acox1.
- 8.0051e-05 prot_Q9EPL9 [cytosol] + pmet_MA-R02808_REV [peroxisome] -> cis,cis-palmito-7,10-dienoyl-CoA [peroxisome] + FAD [peroxisome]. RE1517X (reversible) (No2), encoded by Acox3.
- 8.0051e-05 prot_Q9EPL9 [cytosol] + pmet_MA-R02808 [peroxisome] -> FADH2 [peroxisome] + trans,cis,cis-2,7,10-hexadecatrienoyl-CoA [peroxisome]. RE1517X (No2), encoded by Acox3.
- cis,cis-myristo-5,8-dienoyl-CoA + FAD -> pmet_MA-R02810 in the peroxisome. RE1518X (arm), encoded by Acox1 or Acox3.
- 8.0051e-05 prot_Q9R0H0 [cytosol] + pmet_MA-R02810 [peroxisome] -> FADH2 [peroxisome] + trans-2-cis,cis-5,8-tetradecatrienoyl-CoA [peroxisome]. RE1518X (No1), encoded by Acox1.
- FADH2 + trans-2-cis,cis-5,8-tetradecatrienoyl-CoA -> pmet_MA-R02810_REV in the peroxisome. RE1518X (reversible) (arm), encoded by Acox1 or Acox3.
- 8.0051e-05 prot_Q9R0H0 [cytosol] + pmet_MA-R02810_REV [peroxisome] -> cis,cis-myristo-5,8-dienoyl-CoA [peroxisome] + FAD [peroxisome]. RE1518X (reversible) (No1), encoded by Acox1.
- 8.0051e-05 prot_Q9EPL9 [cytosol] + pmet_MA-R02810_REV [peroxisome] -> cis,cis-myristo-5,8-dienoyl-CoA [peroxisome] + FAD [peroxisome]. RE1518X (reversible) (No2), encoded by Acox3.
- 8.0051e-05 prot_Q9EPL9 [cytosol] + pmet_MA-R02810 [peroxisome] -> FADH2 [peroxisome] + trans-2-cis,cis-5,8-tetradecatrienoyl-CoA [peroxisome]. RE1518X (No2), encoded by Acox3.
- NAD+ + 3(S)-3-Hydroxydodecen-(5Z)-Oyl Coenzyme A -> pmet_MA-R03269 in the mitochondria. 3-Hydroxyacyl Coenzyme A Dehydrogenase (arm), encoded by Ehhadh or Hadh or Hadha or Hadhb or Hsd17b10 or Hsd17b4.
- 1.5288e-07 prot_Q9DBM2 [cytosol] + pmet_MA-R03269 [mitochondria] -> H+ [mitochondria] + NADH [mitochondria] + 3-Oxolaur-Cis-5-Enoyl Coenzyme A [mitochondria]. 3-Hydroxyacyl Coenzyme A Dehydrogenase (No1), encoded by Ehhadh.
- H+ + NADH + 3-Oxolaur-Cis-5-Enoyl Coenzyme A -> pmet_MA-R03269_REV in the mitochondria. 3-Hydroxyacyl Coenzyme A Dehydrogenase (reversible) (arm), encoded by Ehhadh or Hadh or Hadha or Hadhb or Hsd17b10 or Hsd17b4.
- 5.4466e-07 prot_Q9DBM2 [cytosol] + pmet_MA-R03269_REV [mitochondria] -> NAD+ [mitochondria] + 3(S)-3-Hydroxydodecen-(5Z)-Oyl Coenzyme A [mitochondria]. 3-Hydroxyacyl Coenzyme A Dehydrogenase (reversible) (No1), encoded by Ehhadh.
- 3(S)-3-Hydroxydodecen-(5Z)-Oyl Coenzyme A -> pmet_MA-R03297_REV in the mitochondria. Enoyl Coenzyme A Hydratase (reversible) (arm), encoded by Echs1 or Ehhadh or Hadha or Hadhb.
- 4.9017e-08 prot_Q8BH95 [cytosol] + pmet_MA-R03297_REV [mitochondria] -> H2O [mitochondria] + Trans,Cis-Dodeca-2,5-Dienoyl Coenzyme A [mitochondria]. Enoyl Coenzyme A Hydratase (reversible) (No1), encoded by Echs1.
- FADH2 + Trans,Cis-Dodeca-2,5-Dienoyl Coenzyme A -> pmet_MA-R03291 in the mitochondria. RE2915M (arm), encoded by Acadl or Acadm or Acadsb or Acox1.
- 5.144e-05 prot_P51174 [cytosol] + pmet_MA-R03291 [mitochondria] -> (5Z)-dodecenoyl-CoA [mitochondria] + FAD [mitochondria]. RE2915M (No1), encoded by Acadl.
- (5Z)-dodecenoyl-CoA + FAD -> pmet_MA-R03291_REV in the mitochondria. RE2915M (reversible) (arm), encoded by Acadl or Acadm or Acadsb or Acox1.
- 5.144e-05 prot_P51174 [cytosol] + pmet_MA-R03291_REV [mitochondria] -> FADH2 [mitochondria] + Trans,Cis-Dodeca-2,5-Dienoyl Coenzyme A [mitochondria]. RE2915M (reversible) (No1), encoded by Acadl.
- H2O + Trans,Cis-Dodeca-2,5-Dienoyl Coenzyme A -> pmet_MA-R03297 in the mitochondria. Enoyl Coenzyme A Hydratase (arm), encoded by Echs1 or Ehhadh or Hadha or Hadhb.
- 4.9017e-08 prot_Q8BH95 [cytosol] + pmet_MA-R03297 [mitochondria] -> 3(S)-3-Hydroxydodecen-(5Z)-Oyl Coenzyme A [mitochondria]. Enoyl Coenzyme A Hydratase (No1), encoded by Echs1.
- 4.9017e-08 prot_Q9DBM2 [cytosol] + pmet_MA-R03297 [mitochondria] -> 3(S)-3-Hydroxydodecen-(5Z)-Oyl Coenzyme A [mitochondria]. Enoyl Coenzyme A Hydratase (No2), encoded by Ehhadh.
- 4.9017e-08 prot_Q8BMS1 [cytosol] + pmet_MA-R03297 [mitochondria] -> 3(S)-3-Hydroxydodecen-(5Z)-Oyl Coenzyme A [mitochondria]. Enoyl Coenzyme A Hydratase (No3), encoded by Hadha.
- 1.8769e-05 prot_Q99JY0 [cytosol] + pmet_MA-R03297 [mitochondria] -> 3(S)-3-Hydroxydodecen-(5Z)-Oyl Coenzyme A [mitochondria]. Enoyl Coenzyme A Hydratase (No4), encoded by Hadhb.
- 7.7809e-06 prot_P45952 [cytosol] + pmet_MA-R03291_REV [mitochondria] -> FADH2 [mitochondria] + Trans,Cis-Dodeca-2,5-Dienoyl Coenzyme A [mitochondria]. RE2915M (reversible) (No2), encoded by Acadm.
- 6.825e-06 prot_Q9DBL1 [cytosol] + pmet_MA-R03291_REV [mitochondria] -> FADH2 [mitochondria] + Trans,Cis-Dodeca-2,5-Dienoyl Coenzyme A [mitochondria]. RE2915M (reversible) (No3), encoded by Acadsb.
- 8.0051e-05 prot_Q9R0H0 [cytosol] + pmet_MA-R03291_REV [mitochondria] -> FADH2 [mitochondria] + Trans,Cis-Dodeca-2,5-Dienoyl Coenzyme A [mitochondria]. RE2915M (reversible) (No4), encoded by Acox1.
- 7.7809e-06 prot_P45952 [cytosol] + pmet_MA-R03291 [mitochondria] -> (5Z)-dodecenoyl-CoA [mitochondria] + FAD [mitochondria]. RE2915M (No2), encoded by Acadm.
- 6.825e-06 prot_Q9DBL1 [cytosol] + pmet_MA-R03291 [mitochondria] -> (5Z)-dodecenoyl-CoA [mitochondria] + FAD [mitochondria]. RE2915M (No3), encoded by Acadsb.
- 8.0051e-05 prot_Q9R0H0 [cytosol] + pmet_MA-R03291 [mitochondria] -> (5Z)-dodecenoyl-CoA [mitochondria] + FAD [mitochondria]. RE2915M (No4), encoded by Acox1.
- 4.9017e-08 prot_Q9DBM2 [cytosol] + pmet_MA-R03297_REV [mitochondria] -> H2O [mitochondria] + Trans,Cis-Dodeca-2,5-Dienoyl Coenzyme A [mitochondria]. Enoyl Coenzyme A Hydratase (reversible) (No2), encoded by Ehhadh.
- 4.9017e-08 prot_Q8BMS1 [cytosol] + pmet_MA-R03297_REV [mitochondria] -> H2O [mitochondria] + Trans,Cis-Dodeca-2,5-Dienoyl Coenzyme A [mitochondria]. Enoyl Coenzyme A Hydratase (reversible) (No3), encoded by Hadha.
- 1.8769e-05 prot_Q99JY0 [cytosol] + pmet_MA-R03297_REV [mitochondria] -> H2O [mitochondria] + Trans,Cis-Dodeca-2,5-Dienoyl Coenzyme A [mitochondria]. Enoyl Coenzyme A Hydratase (reversible) (No4), encoded by Hadhb.
- 5.4466e-07 prot_Q61425 [cytosol] + pmet_MA-R03269_REV [mitochondria] -> NAD+ [mitochondria] + 3(S)-3-Hydroxydodecen-(5Z)-Oyl Coenzyme A [mitochondria]. 3-Hydroxyacyl Coenzyme A Dehydrogenase (reversible) (No2), encoded by Hadh.
- 4.9017e-08 prot_Q8BMS1 [cytosol] + pmet_MA-R03269_REV [mitochondria] -> NAD+ [mitochondria] + 3(S)-3-Hydroxydodecen-(5Z)-Oyl Coenzyme A [mitochondria]. 3-Hydroxyacyl Coenzyme A Dehydrogenase (reversible) (No3), encoded by Hadha.
- 1.8769e-05 prot_Q99JY0 [cytosol] + pmet_MA-R03269_REV [mitochondria] -> NAD+ [mitochondria] + 3(S)-3-Hydroxydodecen-(5Z)-Oyl Coenzyme A [mitochondria]. 3-Hydroxyacyl Coenzyme A Dehydrogenase (reversible) (No4), encoded by Hadhb.
- 5.4466e-07 prot_O08756 [cytosol] + pmet_MA-R03269_REV [mitochondria] -> NAD+ [mitochondria] + 3(S)-3-Hydroxydodecen-(5Z)-Oyl Coenzyme A [mitochondria]. 3-Hydroxyacyl Coenzyme A Dehydrogenase (reversible) (No5), encoded by Hsd17b10.
- 1.4172e-06 prot_P51660 [cytosol] + pmet_MA-R03269_REV [mitochondria] -> NAD+ [mitochondria] + 3(S)-3-Hydroxydodecen-(5Z)-Oyl Coenzyme A [mitochondria]. 3-Hydroxyacyl Coenzyme A Dehydrogenase (reversible) (No6), encoded by Hsd17b4.
- 1.5288e-07 prot_Q61425 [cytosol] + pmet_MA-R03269 [mitochondria] -> H+ [mitochondria] + NADH [mitochondria] + 3-Oxolaur-Cis-5-Enoyl Coenzyme A [mitochondria]. 3-Hydroxyacyl Coenzyme A Dehydrogenase (No2), encoded by Hadh.
- 4.9017e-08 prot_Q8BMS1 [cytosol] + pmet_MA-R03269 [mitochondria] -> H+ [mitochondria] + NADH [mitochondria] + 3-Oxolaur-Cis-5-Enoyl Coenzyme A [mitochondria]. 3-Hydroxyacyl Coenzyme A Dehydrogenase (No3), encoded by Hadha.
- 1.8769e-05 prot_Q99JY0 [cytosol] + pmet_MA-R03269 [mitochondria] -> H+ [mitochondria] + NADH [mitochondria] + 3-Oxolaur-Cis-5-Enoyl Coenzyme A [mitochondria]. 3-Hydroxyacyl Coenzyme A Dehydrogenase (No4), encoded by Hadhb.
- 1.5288e-07 prot_O08756 [cytosol] + pmet_MA-R03269 [mitochondria] -> H+ [mitochondria] + NADH [mitochondria] + 3-Oxolaur-Cis-5-Enoyl Coenzyme A [mitochondria]. 3-Hydroxyacyl Coenzyme A Dehydrogenase (No5), encoded by Hsd17b10.
- 1.4172e-06 prot_P51660 [cytosol] + pmet_MA-R03269 [mitochondria] -> H+ [mitochondria] + NADH [mitochondria] + 3-Oxolaur-Cis-5-Enoyl Coenzyme A [mitochondria]. 3-Hydroxyacyl Coenzyme A Dehydrogenase (No6), encoded by Hsd17b4.
- NAD+ + 3(S)-3-Hydroxydodecen-(5Z)-Oyl Coenzyme A -> pmet_MA-R03270 in the peroxisome. 3-Hydroxyacyl Coenzyme A Dehydrogenase (arm), encoded by Ehhadh or Hsd17b4.
- 1.5288e-07 prot_Q9DBM2 [cytosol] + pmet_MA-R03270 [peroxisome] -> H+ [peroxisome] + NADH [peroxisome] + 3-Oxolaur-Cis-5-Enoyl Coenzyme A [peroxisome]. 3-Hydroxyacyl Coenzyme A Dehydrogenase (No1), encoded by Ehhadh.
- H+ + NADH + 3-Oxolaur-Cis-5-Enoyl Coenzyme A -> pmet_MA-R03270_REV in the peroxisome. 3-Hydroxyacyl Coenzyme A Dehydrogenase (reversible) (arm), encoded by Ehhadh or Hsd17b4.
- 5.4466e-07 prot_Q9DBM2 [cytosol] + pmet_MA-R03270_REV [peroxisome] -> NAD+ [peroxisome] + 3(S)-3-Hydroxydodecen-(5Z)-Oyl Coenzyme A [peroxisome]. 3-Hydroxyacyl Coenzyme A Dehydrogenase (reversible) (No1), encoded by Ehhadh.
- 3(S)-3-Hydroxydodecen-(5Z)-Oyl Coenzyme A [peroxisome] + 4.9017e-08 prot_Q9DBM2 [cytosol] -> H2O [peroxisome] + Trans,Cis-Dodeca-2,5-Dienoyl Coenzyme A [peroxisome]. Enoyl Coenzyme A Hydratase (reversible) (No1), encoded by Ehhadh.
- FADH2 + Trans,Cis-Dodeca-2,5-Dienoyl Coenzyme A -> pmet_MA-R03295 in the peroxisome. RE2915X (arm), encoded by Acox1 or Acox3.
- 8.0051e-05 prot_Q9R0H0 [cytosol] + pmet_MA-R03295 [peroxisome] -> (5Z)-dodecenoyl-CoA [peroxisome] + FAD [peroxisome]. RE2915X (No1), encoded by Acox1.
- (5Z)-dodecenoyl-CoA + FAD -> pmet_MA-R03295_REV in the peroxisome. RE2915X (reversible) (arm), encoded by Acox1 or Acox3.
- 8.0051e-05 prot_Q9R0H0 [cytosol] + pmet_MA-R03295_REV [peroxisome] -> FADH2 [peroxisome] + Trans,Cis-Dodeca-2,5-Dienoyl Coenzyme A [peroxisome]. RE2915X (reversible) (No1), encoded by Acox1.
- H2O [peroxisome] + Trans,Cis-Dodeca-2,5-Dienoyl Coenzyme A [peroxisome] + 4.9017e-08 prot_Q9DBM2 [cytosol] -> 3(S)-3-Hydroxydodecen-(5Z)-Oyl Coenzyme A [peroxisome]. Enoyl Coenzyme A Hydratase (No1), encoded by Ehhadh.
- 8.0051e-05 prot_Q9EPL9 [cytosol] + pmet_MA-R03295_REV [peroxisome] -> FADH2 [peroxisome] + Trans,Cis-Dodeca-2,5-Dienoyl Coenzyme A [peroxisome]. RE2915X (reversible) (No2), encoded by Acox3.
- 8.0051e-05 prot_Q9EPL9 [cytosol] + pmet_MA-R03295 [peroxisome] -> (5Z)-dodecenoyl-CoA [peroxisome] + FAD [peroxisome]. RE2915X (No2), encoded by Acox3.
- 1.4172e-06 prot_P51660 [cytosol] + pmet_MA-R03270_REV [peroxisome] -> NAD+ [peroxisome] + 3(S)-3-Hydroxydodecen-(5Z)-Oyl Coenzyme A [peroxisome]. 3-Hydroxyacyl Coenzyme A Dehydrogenase (reversible) (No2), encoded by Hsd17b4.
- 1.4172e-06 prot_P51660 [cytosol] + pmet_MA-R03270 [peroxisome] -> H+ [peroxisome] + NADH [peroxisome] + 3-Oxolaur-Cis-5-Enoyl Coenzyme A [peroxisome]. 3-Hydroxyacyl Coenzyme A Dehydrogenase (No2), encoded by Hsd17b4.
- (7Z)-tetradecenoyl-CoA + FAD -> pmet_MA-R03289 in the peroxisome. RE2914X (arm), encoded by Acox1 or Acox3.
- 8.0051e-05 prot_Q9R0H0 [cytosol] + pmet_MA-R03289 [peroxisome] -> FADH2 [peroxisome] + trans,cis-myristo-2,7-dienoyl-CoA [peroxisome]. RE2914X (No1), encoded by Acox1.
- FADH2 + trans,cis-myristo-2,7-dienoyl-CoA -> pmet_MA-R03289_REV in the peroxisome. RE2914X (reversible) (arm), encoded by Acox1 or Acox3.
- 8.0051e-05 prot_Q9R0H0 [cytosol] + pmet_MA-R03289_REV [peroxisome] -> (7Z)-tetradecenoyl-CoA [peroxisome] + FAD [peroxisome]. RE2914X (reversible) (No1), encoded by Acox1.
- 8.0051e-05 prot_Q9EPL9 [cytosol] + pmet_MA-R03289_REV [peroxisome] -> (7Z)-tetradecenoyl-CoA [peroxisome] + FAD [peroxisome]. RE2914X (reversible) (No2), encoded by Acox3.
- 8.0051e-05 prot_Q9EPL9 [cytosol] + pmet_MA-R03289 [peroxisome] -> FADH2 [peroxisome] + trans,cis-myristo-2,7-dienoyl-CoA [peroxisome]. RE2914X (No2), encoded by Acox3.
- AKG [peroxisome] + O2 [peroxisome] + 3(S)-Phytanoyl Coenzyme A [peroxisome] + 0.0084175 prot_O35386 [cytosol] -> CO2 [peroxisome] + succinate [peroxisome] + 3(S)-2-Hydroxyphytanoyl Coenzyme A [peroxisome]. Phytanoyl Coenzyme A Dioxygenase (No1), encoded by Phyh.
- ATP [peroxisome] + CoA [peroxisome] + phytanic acid [peroxisome] + 4.6296e-05 prot_O35488 [cytosol] -> AMP [peroxisome] + PPi [peroxisome] + 3(S)-Phytanoyl Coenzyme A [peroxisome]. Phytanate- Coenzyme A Ligase (No1), encoded by Slc27a2.
- AMP [peroxisome] + PPi [peroxisome] + 3(S)-Phytanoyl Coenzyme A [peroxisome] + 4.6296e-05 prot_O35488 [cytosol] -> ATP [peroxisome] + CoA [peroxisome] + phytanic acid [peroxisome]. Phytanate- Coenzyme A Ligase (reversible) (No1), encoded by Slc27a2.
- H+ [endoplasmic reticulum] + NADPH [endoplasmic reticulum] + trans-2-cis,cis,cis-8,11,14-eicosatetraenoyl-CoA [endoplasmic reticulum] + 3.8052e-06 prot_Q9JLJ5 [cytosol] -> dihomo-gamma-linolenoyl-CoA [endoplasmic reticulum] + NADP+ [endoplasmic reticulum]. RE3104R (No1), encoded by Elovl1.
- dihomo-gamma-linolenoyl-CoA + H+ + malonyl-CoA -> pmet_MA-R03494 in the endoplasmic reticulum. RE3165R (arm), encoded by Elovl1 or Elovl2 or Elovl5 or Elovl6.
- 0.00010288 prot_Q9JLJ5 [cytosol] + pmet_MA-R03494 [endoplasmic reticulum] -> CO2 [endoplasmic reticulum] + CoA [endoplasmic reticulum] + 3-oxo-docosa-cis,cis,cis-10,13,16-trienoyl-CoA [endoplasmic reticulum]. RE3165R (No1), encoded by Elovl1.
- H+ [endoplasmic reticulum] + NADPH [endoplasmic reticulum] + 3-oxo-docosa-cis,cis,cis-10,13,16-trienoyl-CoA [endoplasmic reticulum] + 3.8052e-06 prot_Q9JLJ5 [cytosol] -> NADP+ [endoplasmic reticulum] + 3(S)-hydroxy-10,13,16-all-cis-docosatrienoyl-CoA [endoplasmic reticulum]. RE3166R (No1), encoded by Elovl1.
- 3(S)-hydroxy-10,13,16-all-cis-docosatrienoyl-CoA [endoplasmic reticulum] + 2.8461e-06 prot_Q9JLJ5 [cytosol] -> H2O [endoplasmic reticulum] + trans,cis,cis,cis-2,10,13,16-docosatetraenoyl-CoA [endoplasmic reticulum]. RE3167R (No1), encoded by Elovl1.
- H+ [endoplasmic reticulum] + NADPH [endoplasmic reticulum] + trans,cis,cis,cis-2,10,13,16-docosatetraenoyl-CoA [endoplasmic reticulum] + 3.8052e-06 prot_Q9JLJ5 [cytosol] -> 10,13,16-docosatrienoyl-CoA [endoplasmic reticulum] + NADP+ [endoplasmic reticulum]. RE3168R (No1), encoded by Elovl1.
- 10,13,16-docosatrienoyl-CoA [endoplasmic reticulum] + NADP+ [endoplasmic reticulum] + 2.8461e-06 prot_Q9JLJ5 [cytosol] -> H+ [endoplasmic reticulum] + NADPH [endoplasmic reticulum] + trans,cis,cis,cis-2,10,13,16-docosatetraenoyl-CoA [endoplasmic reticulum]. RE3168R (reversible) (No1), encoded by Elovl1.
- H2O [endoplasmic reticulum] + trans,cis,cis,cis-2,10,13,16-docosatetraenoyl-CoA [endoplasmic reticulum] + 2.8461e-06 prot_Q9JLJ5 [cytosol] -> 3(S)-hydroxy-10,13,16-all-cis-docosatrienoyl-CoA [endoplasmic reticulum]. RE3167R (reversible) (No1), encoded by Elovl1.
- NADP+ [endoplasmic reticulum] + 3(S)-hydroxy-10,13,16-all-cis-docosatrienoyl-CoA [endoplasmic reticulum] + 2.8461e-06 prot_Q9JLJ5 [cytosol] -> H+ [endoplasmic reticulum] + NADPH [endoplasmic reticulum] + 3-oxo-docosa-cis,cis,cis-10,13,16-trienoyl-CoA [endoplasmic reticulum]. RE3166R (reversible) (No1), encoded by Elovl1.
- 0.00010288 prot_Q9JLJ4 [cytosol] + pmet_MA-R03494 [endoplasmic reticulum] -> CO2 [endoplasmic reticulum] + CoA [endoplasmic reticulum] + 3-oxo-docosa-cis,cis,cis-10,13,16-trienoyl-CoA [endoplasmic reticulum]. RE3165R (No2), encoded by Elovl2.
- 0.00010288 prot_Q8BHI7 [cytosol] + pmet_MA-R03494 [endoplasmic reticulum] -> CO2 [endoplasmic reticulum] + CoA [endoplasmic reticulum] + 3-oxo-docosa-cis,cis,cis-10,13,16-trienoyl-CoA [endoplasmic reticulum]. RE3165R (No3), encoded by Elovl5.
- 0.00010288 prot_Q920L5 [cytosol] + pmet_MA-R03494 [endoplasmic reticulum] -> CO2 [endoplasmic reticulum] + CoA [endoplasmic reticulum] + 3-oxo-docosa-cis,cis,cis-10,13,16-trienoyl-CoA [endoplasmic reticulum]. RE3165R (No4), encoded by Elovl6.
- dihomo-gamma-linolenoyl-CoA [endoplasmic reticulum] + NADP+ [endoplasmic reticulum] + 2.8461e-06 prot_Q9JLJ5 [cytosol] -> H+ [endoplasmic reticulum] + NADPH [endoplasmic reticulum] + trans-2-cis,cis,cis-8,11,14-eicosatetraenoyl-CoA [endoplasmic reticulum]. RE3104R (reversible) (No1), encoded by Elovl1.
- (4Z,7Z,10Z,13Z,16Z,19Z)-docosahexaenoyl-CoA [endoplasmic reticulum] + 3 H+ [endoplasmic reticulum] + NADPH [endoplasmic reticulum] + 3.8052e-06 prot_Q9JLJ5 [cytosol] -> (7Z,10Z,13Z,16Z)-docosatetraenoyl-CoA [endoplasmic reticulum] + NADP+ [endoplasmic reticulum]. RE3147R (No1), encoded by Elovl1.
- (7Z,10Z,13Z,16Z)-docosatetraenoyl-CoA + malonyl-CoA -> pmet_MA-R03440 in the endoplasmic reticulum. RE3148R (arm), encoded by Elovl1 or Elovl2 or Elovl5 or Elovl6.
- 0.00010288 prot_Q9JLJ5 [cytosol] + pmet_MA-R03440 [endoplasmic reticulum] -> CO2 [endoplasmic reticulum] + CoA [endoplasmic reticulum] + H+ [endoplasmic reticulum] + 3-oxo-all-cis-6,9,12,15,18-tetracosapentaenoyl-CoA [endoplasmic reticulum]. RE3148R (No1), encoded by Elovl1.
- 0.00010288 prot_Q9JLJ4 [cytosol] + pmet_MA-R03440 [endoplasmic reticulum] -> CO2 [endoplasmic reticulum] + CoA [endoplasmic reticulum] + H+ [endoplasmic reticulum] + 3-oxo-all-cis-6,9,12,15,18-tetracosapentaenoyl-CoA [endoplasmic reticulum]. RE3148R (No2), encoded by Elovl2.
- 0.00010288 prot_Q8BHI7 [cytosol] + pmet_MA-R03440 [endoplasmic reticulum] -> CO2 [endoplasmic reticulum] + CoA [endoplasmic reticulum] + H+ [endoplasmic reticulum] + 3-oxo-all-cis-6,9,12,15,18-tetracosapentaenoyl-CoA [endoplasmic reticulum]. RE3148R (No3), encoded by Elovl5.
- 0.00010288 prot_Q920L5 [cytosol] + pmet_MA-R03440 [endoplasmic reticulum] -> CO2 [endoplasmic reticulum] + CoA [endoplasmic reticulum] + H+ [endoplasmic reticulum] + 3-oxo-all-cis-6,9,12,15,18-tetracosapentaenoyl-CoA [endoplasmic reticulum]. RE3148R (No4), encoded by Elovl6.
- (7Z,10Z,13Z,16Z)-docosatetraenoyl-CoA [endoplasmic reticulum] + NADP+ [endoplasmic reticulum] + 2.8461e-06 prot_Q9JLJ5 [cytosol] -> (4Z,7Z,10Z,13Z,16Z,19Z)-docosahexaenoyl-CoA [endoplasmic reticulum] + 3 H+ [endoplasmic reticulum] + NADPH [endoplasmic reticulum]. RE3147R (reversible) (No1), encoded by Elovl1.
- 3alpha,7alpha,12alpha-trihydroxy-5beta-cholest-24-enoyl-CoA + H2O -> pmet_MA-R03754 in the mitochondria. Enoyl Coenzyme A Hydratase (arm), encoded by Echs1 or Ehhadh or Hadha or Hadhb.
- 4.9017e-08 prot_Q8BH95 [cytosol] + pmet_MA-R03754 [mitochondria] -> 24(R),25(R)-Varanoyl Coenzyme A [mitochondria]. Enoyl Coenzyme A Hydratase (No1), encoded by Echs1.
- NAD+ + 24(R),25(R)-Varanoyl Coenzyme A -> pmet_MA-R03760 in the mitochondria. 3-Hydroxyacyl Coenzyme A Dehydrogenase (arm), encoded by Ehhadh or Hadh or Hsd17b10 or Hsd17b4.
- 1.5288e-07 prot_Q9DBM2 [cytosol] + pmet_MA-R03760 [mitochondria] -> H+ [mitochondria] + NADH [mitochondria] + 24-Oxo-25(R)-Trihydroxycoprostanoyl Coenzyme A [mitochondria]. 3-Hydroxyacyl Coenzyme A Dehydrogenase (No1), encoded by Ehhadh.
- H+ + NADH + 24-Oxo-25(R)-Trihydroxycoprostanoyl Coenzyme A -> pmet_MA-R03760_REV in the mitochondria. 3-Hydroxyacyl Coenzyme A Dehydrogenase (reversible) (arm), encoded by Ehhadh or Hadh or Hsd17b10 or Hsd17b4.
- 5.4466e-07 prot_Q9DBM2 [cytosol] + pmet_MA-R03760_REV [mitochondria] -> NAD+ [mitochondria] + 24(R),25(R)-Varanoyl Coenzyme A [mitochondria]. 3-Hydroxyacyl Coenzyme A Dehydrogenase (reversible) (No1), encoded by Ehhadh.
- 24(R),25(R)-Varanoyl Coenzyme A -> pmet_MA-R03754_REV in the mitochondria. Enoyl Coenzyme A Hydratase (reversible) (arm), encoded by Echs1 or Ehhadh or Hadha or Hadhb.
- 4.9017e-08 prot_Q8BH95 [cytosol] + pmet_MA-R03754_REV [mitochondria] -> 3alpha,7alpha,12alpha-trihydroxy-5beta-cholest-24-enoyl-CoA [mitochondria] + H2O [mitochondria]. Enoyl Coenzyme A Hydratase (reversible) (No1), encoded by Echs1.
- 4.9017e-08 prot_Q9DBM2 [cytosol] + pmet_MA-R03754_REV [mitochondria] -> 3alpha,7alpha,12alpha-trihydroxy-5beta-cholest-24-enoyl-CoA [mitochondria] + H2O [mitochondria]. Enoyl Coenzyme A Hydratase (reversible) (No2), encoded by Ehhadh.
- 4.9017e-08 prot_Q8BMS1 [cytosol] + pmet_MA-R03754_REV [mitochondria] -> 3alpha,7alpha,12alpha-trihydroxy-5beta-cholest-24-enoyl-CoA [mitochondria] + H2O [mitochondria]. Enoyl Coenzyme A Hydratase (reversible) (No3), encoded by Hadha.
- 1.8769e-05 prot_Q99JY0 [cytosol] + pmet_MA-R03754_REV [mitochondria] -> 3alpha,7alpha,12alpha-trihydroxy-5beta-cholest-24-enoyl-CoA [mitochondria] + H2O [mitochondria]. Enoyl Coenzyme A Hydratase (reversible) (No4), encoded by Hadhb.
- 5.4466e-07 prot_Q61425 [cytosol] + pmet_MA-R03760_REV [mitochondria] -> NAD+ [mitochondria] + 24(R),25(R)-Varanoyl Coenzyme A [mitochondria]. 3-Hydroxyacyl Coenzyme A Dehydrogenase (reversible) (No2), encoded by Hadh.
- 5.4466e-07 prot_O08756 [cytosol] + pmet_MA-R03760_REV [mitochondria] -> NAD+ [mitochondria] + 24(R),25(R)-Varanoyl Coenzyme A [mitochondria]. 3-Hydroxyacyl Coenzyme A Dehydrogenase (reversible) (No3), encoded by Hsd17b10.
- 1.4172e-06 prot_P51660 [cytosol] + pmet_MA-R03760_REV [mitochondria] -> NAD+ [mitochondria] + 24(R),25(R)-Varanoyl Coenzyme A [mitochondria]. 3-Hydroxyacyl Coenzyme A Dehydrogenase (reversible) (No4), encoded by Hsd17b4.
- 1.5288e-07 prot_Q61425 [cytosol] + pmet_MA-R03760 [mitochondria] -> H+ [mitochondria] + NADH [mitochondria] + 24-Oxo-25(R)-Trihydroxycoprostanoyl Coenzyme A [mitochondria]. 3-Hydroxyacyl Coenzyme A Dehydrogenase (No2), encoded by Hadh.
- 1.5288e-07 prot_O08756 [cytosol] + pmet_MA-R03760 [mitochondria] -> H+ [mitochondria] + NADH [mitochondria] + 24-Oxo-25(R)-Trihydroxycoprostanoyl Coenzyme A [mitochondria]. 3-Hydroxyacyl Coenzyme A Dehydrogenase (No3), encoded by Hsd17b10.
- 1.4172e-06 prot_P51660 [cytosol] + pmet_MA-R03760 [mitochondria] -> H+ [mitochondria] + NADH [mitochondria] + 24-Oxo-25(R)-Trihydroxycoprostanoyl Coenzyme A [mitochondria]. 3-Hydroxyacyl Coenzyme A Dehydrogenase (No4), encoded by Hsd17b4.
- 4.9017e-08 prot_Q9DBM2 [cytosol] + pmet_MA-R03754 [mitochondria] -> 24(R),25(R)-Varanoyl Coenzyme A [mitochondria]. Enoyl Coenzyme A Hydratase (No2), encoded by Ehhadh.
- 4.9017e-08 prot_Q8BMS1 [cytosol] + pmet_MA-R03754 [mitochondria] -> 24(R),25(R)-Varanoyl Coenzyme A [mitochondria]. Enoyl Coenzyme A Hydratase (No3), encoded by Hadha.
- 1.8769e-05 prot_Q99JY0 [cytosol] + pmet_MA-R03754 [mitochondria] -> 24(R),25(R)-Varanoyl Coenzyme A [mitochondria]. Enoyl Coenzyme A Hydratase (No4), encoded by Hadhb.
- 3alpha,7alpha,12alpha-trihydroxy-5beta-cholest-24-enoyl-CoA [peroxisome] + H2O [peroxisome] + 4.9017e-08 prot_Q9DBM2 [cytosol] -> 24(R),25(R)-Varanoyl Coenzyme A [peroxisome]. Enoyl Coenzyme A Hydratase (No1), encoded by Ehhadh.
- NAD+ + 24(R),25(R)-Varanoyl Coenzyme A -> pmet_MA-R03764 in the peroxisome. 3-Hydroxyacyl Coenzyme A Dehydrogenase (arm), encoded by Ehhadh or Hsd17b4.
- 1.5288e-07 prot_Q9DBM2 [cytosol] + pmet_MA-R03764 [peroxisome] -> H+ [peroxisome] + NADH [peroxisome] + 24-Oxo-25(R)-Trihydroxycoprostanoyl Coenzyme A [peroxisome]. 3-Hydroxyacyl Coenzyme A Dehydrogenase (No1), encoded by Ehhadh.
- H+ + NADH + 24-Oxo-25(R)-Trihydroxycoprostanoyl Coenzyme A -> pmet_MA-R03764_REV in the peroxisome. 3-Hydroxyacyl Coenzyme A Dehydrogenase (reversible) (arm), encoded by Ehhadh or Hsd17b4.
- 5.4466e-07 prot_Q9DBM2 [cytosol] + pmet_MA-R03764_REV [peroxisome] -> NAD+ [peroxisome] + 24(R),25(R)-Varanoyl Coenzyme A [peroxisome]. 3-Hydroxyacyl Coenzyme A Dehydrogenase (reversible) (No1), encoded by Ehhadh.
- 24(R),25(R)-Varanoyl Coenzyme A [peroxisome] + 4.9017e-08 prot_Q9DBM2 [cytosol] -> 3alpha,7alpha,12alpha-trihydroxy-5beta-cholest-24-enoyl-CoA [peroxisome] + H2O [peroxisome]. Enoyl Coenzyme A Hydratase (reversible) (No1), encoded by Ehhadh.
- 1.4172e-06 prot_P51660 [cytosol] + pmet_MA-R03764_REV [peroxisome] -> NAD+ [peroxisome] + 24(R),25(R)-Varanoyl Coenzyme A [peroxisome]. 3-Hydroxyacyl Coenzyme A Dehydrogenase (reversible) (No2), encoded by Hsd17b4.
- 1.4172e-06 prot_P51660 [cytosol] + pmet_MA-R03764 [peroxisome] -> H+ [peroxisome] + NADH [peroxisome] + 24-Oxo-25(R)-Trihydroxycoprostanoyl Coenzyme A [peroxisome]. 3-Hydroxyacyl Coenzyme A Dehydrogenase (No2), encoded by Hsd17b4.
- H+ + NADPH + 2-trans-4-cis-decadienoyl-CoA + 6.6138e-05 prot_O08756 -> NADP+ + trans-3-decenoyl-CoA in the cytosol. 3-Hydroxyacyl Coenzyme A Dehydrogenase (No1), encoded by Hsd17b10.
- NADP+ + trans-3-decenoyl-CoA + 6.6138e-05 prot_O08756 -> H+ + NADPH + 2-trans-4-cis-decadienoyl-CoA in the cytosol. 3-Hydroxyacyl Coenzyme A Dehydrogenase (reversible) (No1), encoded by Hsd17b10.
Boundary reactions, extracellular, leaves the system: Cis,Cis-11,14-Eicosadienoic Acid.
Boundary reactions, extracellular, enters the system: Cis,Cis-11,14-Eicosadienoic Acid.

Subsystem: Fatty acid oxidation